One subsystem of Path2Models BMID000000142392, a genome-scale metabolic model of Borrelia burgdorferi (strain N40): 1 reaction and 1 gene.
The model assigns no subsystems; reactions are grouped by the KEGG pathway of their KEGG reaction, so a group may be only a fragment of its pathway. Arrows are two-way because the pipeline did not curate directions.

1. Benzoyl phosphate phosphohydrolase, EC 3.6.1.7
   H2O + Benzoyl phosphate <-> 2 H(+) + benzoate + phosphate  (intracellular)
   Genes: BbuN40_B01

Subsystem: Aminobenzoate degradation